Pathway: Biosynthesis of cofactors - Arthrobacter zhaoxinii
KEGG pathway azx01240
Organism: Arthrobacter zhaoxinii (Prokaryotes > Bacteria > Actinomycetota > Arthrobacter)
Genes are placed on KEGG's reference pathway by orthology. The organism may not use every step.
Class: Pathway map

Heme biosynthesis, bacteria, glutamyl-tRNA => coproporphyrin III => heme (module M00926, complete in this genome)
1) L-Glutamyl-tRNA(Glu) => (S)-4-Amino-5-oxopentanoate. L-Glutamyl-tRNA(Glu) + NADPH + H+ <=> (S)-4-Amino-5-oxopentanoate + tRNA(Glu) + NADP+ (R04109, EC 1.2.1.70). Catalysed by glutamyl-tRNA reductase: N2K95_11920.
2) (S)-4-Amino-5-oxopentanoate => 5-Aminolevulinate. 5-Aminolevulinate <=> (S)-4-Amino-5-oxopentanoate (R02272, EC 5.4.3.8). Catalysed by glutamate-1-semialdehyde 2,1-aminomutase: hemL (N2K95_11880).
3) 5-Aminolevulinate => Porphobilinogen. 2 5-Aminolevulinate <=> Porphobilinogen + 2 H2O (R00036, EC 4.2.1.24). Catalysed by porphobilinogen synthase: hemB (N2K95_11885).
4) Porphobilinogen => Hydroxymethylbilane. 4 Porphobilinogen + H2O <=> Hydroxymethylbilane + 4 Ammonia (R00084, EC 2.5.1.61). Catalysed by hydroxymethylbilane synthase: hemC (N2K95_11895).
5) Hydroxymethylbilane => Uroporphyrinogen III. Hydroxymethylbilane <=> Uroporphyrinogen III + H2O (R03165, EC 4.2.1.75). Catalysed by uroporphyrinogen III methyltransferase / synthase: N2K95_11890.
6) Uroporphyrinogen III => Coproporphyrinogen III. Uroporphyrinogen III <=> Coproporphyrinogen III + 4 CO2 (R03197, EC 4.1.1.37). Catalysed by uroporphyrinogen decarboxylase: hemE (N2K95_11915).
7) Coproporphyrinogen III => Coproporphyrin III. Coproporphyrinogen III + 3 Oxygen <=> Coproporphyrin III + 3 Hydrogen peroxide (R04178, EC 1.3.3.15). Catalysed by protoporphyrinogen/coproporphyrinogen III oxidase: hemG (N2K95_11910).
8) Coproporphyrin III => Fe-coproporphyrin III. Fe-coproporphyrin III + 2 H+ <=> Coproporphyrin III + Fe2+ (R11329, EC 4.99.1.9). Catalysed by protoporphyrin/coproporphyrin ferrochelatase: N2K95_11900.
9) Fe-coproporphyrin III => Heme. Fe-coproporphyrin III + 2 Hydrogen peroxide <=> Heme + 2 CO2 + 4 H2O (R11522, EC 1.3.98.5). Catalysed by hydrogen peroxide-dependent heme synthase: N2K95_11905.

Pyrimidine ribonucleotide biosynthesis, UMP => UDP/UTP,CDP/CTP (module M00052, complete in this genome)
1) UMP <=> UDP. ATP + UMP <=> ADP + UDP (R00158, EC 2.7.4.22). Catalysed by uridylate kinase: pyrH (N2K95_05280).
2) UDP <=> UTP. ATP + UDP <=> ADP + UTP (R00156, EC 2.7.4.6). Catalysed by nucleoside-diphosphate kinase: ndk (N2K95_09885).
3) UTP => CTP. ATP + UTP + Ammonia <=> ADP + Orthophosphate + CTP (R00571, EC 6.3.4.2). Catalysed by CTP synthase: N2K95_05960. Alternatively: ATP + UTP + L-Glutamine + H2O <=> ADP + Orthophosphate + CTP + L-Glutamate (R00573, EC 6.3.4.2). Catalysed by CTP synthase: N2K95_05960.
4) CTP <=> CDP. ATP + CDP <=> ADP + CTP (R00570, EC 2.7.4.6). Catalysed by nucleoside-diphosphate kinase: ndk.

Pantothenate biosynthesis, valine/L-aspartate => pantothenate (module M00119, complete in this genome)
1) L-Valine <=> 3-Methyl-2-oxobutanoic acid. L-Valine + 2-Oxoglutarate <=> 3-Methyl-2-oxobutanoic acid + L-Glutamate (R01214, EC 2.6.1.42). Catalysed by branched-chain amino acid aminotransferase: N2K95_10685.
2) 3-Methyl-2-oxobutanoic acid => 2-Dehydropantoate. 5,10-Methylenetetrahydrofolate + 3-Methyl-2-oxobutanoic acid + H2O <=> Tetrahydrofolate + 2-Dehydropantoate (R01226, EC 2.1.2.11). Catalysed by 3-methyl-2-oxobutanoate hydroxymethyltransferase: panB (N2K95_06325).
3) 2-Dehydropantoate => (R)-Pantoate. (R)-Pantoate + NADP+ <=> 2-Dehydropantoate + NADPH + H+ (R02472, EC 1.1.1.169). Catalysed by 2-dehydropantoate 2-reductase: N2K95_07275.
4) New starting compound: L-Aspartate => beta-Alanine. L-Aspartate <=> beta-Alanine + CO2 (R00489, EC 4.1.1.11). Catalysed by aspartate 1-decarboxylase: N2K95_14000.
5) (R)-Pantoate + beta-Alanine => Pantothenate. ATP + (R)-Pantoate + beta-Alanine <=> AMP + Diphosphate + Pantothenate (R02473, EC 6.3.2.1). Catalysed by pantoate--beta-alanine ligase: panC (N2K95_00490).

Adenine ribonucleotide biosynthesis, IMP => ADP,ATP (module M00049, complete in this genome)
1) IMP => N6-(1,2-Dicarboxyethyl)-AMP. GTP + IMP + L-Aspartate <=> GDP + Orthophosphate + N6-(1,2-Dicarboxyethyl)-AMP (R01135, EC 6.3.4.4). Catalysed by adenylosuccinate synthase: N2K95_00915.
2) N6-(1,2-Dicarboxyethyl)-AMP => AMP. N6-(1,2-Dicarboxyethyl)-AMP <=> Fumarate + AMP (R01083, EC 4.3.2.2). Catalysed by adenylosuccinate lyase: purB (N2K95_15515).
3) AMP => ADP. ATP + AMP <=> 2 ADP (R00127, EC 2.7.4.3). Catalysed by adenylate kinase: N2K95_12560.
4) ADP => ATP. ATP + NDP <=> ADP + Nucleoside triphosphate (R00331, EC 2.7.4.6). Catalysed by nucleoside-diphosphate kinase: ndk.

C1-unit interconversion, prokaryotes (module M00140, complete in this genome)
1) Tetrahydrofolate => 5,10-Methylenetetrahydrofolate. 5,10-Methylenetetrahydrofolate + Glycine + H2O <=> Tetrahydrofolate + L-Serine (R00945, EC 2.1.2.1). Catalysed by glycine hydroxymethyltransferase: N2K95_04140, N2K95_15360.
2) 5,10-Methylenetetrahydrofolate <=> 5,10-Methenyltetrahydrofolate. 5,10-Methylenetetrahydrofolate + NADP+ <=> 5,10-Methenyltetrahydrofolate + NADPH (R01220, EC 1.5.1.5). Catalysed by methylenetetrahydrofolate dehydrogenase (NADP+) / methenyltetrahydrofolate cyclohydrolase: N2K95_04145.
3) 5,10-Methenyltetrahydrofolate <=> 10-Formyltetrahydrofolate. 5,10-Methenyltetrahydrofolate + H2O <=> 10-Formyltetrahydrofolate + H+ (R01655, EC 3.5.4.9). Catalysed by methylenetetrahydrofolate dehydrogenase (NADP+) / methenyltetrahydrofolate cyclohydrolase: N2K95_04145.
4) 10-Formyltetrahydrofolate => Tetrahydrofolate. Tetrahydrofolate + Formate + ATP <=> ADP + Orthophosphate + 10-Formyltetrahydrofolate (R00943, EC 6.3.4.3). Catalysed by formate--tetrahydrofolate ligase: N2K95_16130.

Lipoic acid biosynthesis, plants and bacteria, octanoyl-ACP => dihydrolipoyl-E2/H (module M00881, complete in this genome)
1) Octanoyl-[acp] => [Lipoyl-carrier protein E2]-N6-octanoyl-L-lysine. Octanoyl-[acp] + Lipoyl-carrier protein E2 <=> [Lipoyl-carrier protein E2]-N6-octanoyl-L-lysine + Acyl-carrier protein (R12427, EC 2.3.1.181). Catalysed by lipoyl(octanoyl) transferase: lipB (N2K95_06410).
2) [Lipoyl-carrier protein E2]-N6-octanoyl-L-lysine => Enzyme N6-(dihydrolipoyl)lysine. [Lipoyl-carrier protein E2]-N6-octanoyl-L-lysine + [Fe-S] cluster scaffold protein carrying a [4Fe-4S]2+ cluster + 2 S-Adenosyl-L-methionine + 2 Reduced [2Fe-2S] ferredoxin + 8 H+ <=> Enzyme N6-(dihydrolipoyl)lysine + [Fe-S] cluster scaffold protein + 2 Hydrogen sulfide + 4 Fe2+ + 2 L-Methionine + 2 5'-Deoxyadenosine + 2 Oxidized [2Fe-2S] ferredoxin (R12423, EC 2.8.1.8). Catalysed by lipoyl synthase: lipA (N2K95_06405).
3) From the substrate of step 1: Octanoyl-[acp] => [Glycine cleavage system H]-N6-octanoyl-L-lysine. Octanoyl-[acp] + Glycine cleavage system H <=> [Glycine cleavage system H]-N6-octanoyl-L-lysine + Acyl-carrier protein (R12428, EC 2.3.1.181). Catalysed by lipoyl(octanoyl) transferase: lipB.
4) [Glycine cleavage system H]-N6-octanoyl-L-lysine => Dihydrolipoylprotein. [Glycine cleavage system H]-N6-octanoyl-L-lysine + [Fe-S] cluster scaffold protein carrying a [4Fe-4S]2+ cluster + 2 S-Adenosyl-L-methionine + 2 Reduced [2Fe-2S] ferredoxin + 8 H+ <=> Dihydrolipoylprotein + [Fe-S] cluster scaffold protein + 2 Hydrogen sulfide + 4 Fe2+ + 2 L-Methionine + 2 5'-Deoxyadenosine + 2 Oxidized [2Fe-2S] ferredoxin (R12424, EC 2.8.1.8). Catalysed by lipoyl synthase: lipA.

Heme biosynthesis, plants and bacteria, glutamate => heme (module M00121, partly present)
1) L-Glutamate => L-Glutamyl-tRNA(Glu). tRNA(Glu) + L-Glutamate + ATP <=> L-Glutamyl-tRNA(Glu) + Diphosphate + AMP (R05578, EC 6.1.1.17). Catalysed by glutamyl-tRNA synthetase: gluQRS (N2K95_03175), gltX (N2K95_10645).
2) L-Glutamyl-tRNA(Glu) => (S)-4-Amino-5-oxopentanoate. Reaction R04109 (N2K95_11920), as in step 1 of module M00926.
3) (S)-4-Amino-5-oxopentanoate => 5-Aminolevulinate. Reaction R02272 (hemL), as in step 2 of module M00926.
4) 5-Aminolevulinate => Porphobilinogen. Reaction R00036 (hemB), as in step 3 of module M00926.
5) Porphobilinogen => Hydroxymethylbilane. Reaction R00084 (hemC), as in step 4 of module M00926.
6) Hydroxymethylbilane => Uroporphyrinogen III. Reaction R03165 (N2K95_11890), as in step 5 of module M00926.
7) Uroporphyrinogen III => Coproporphyrinogen III. Reaction R03197 (hemE), as in step 6 of module M00926.
8) Coproporphyrinogen III => Protoporphyrinogen IX. Reaction R03220 or R06895. No gene is listed for this step.
9) Protoporphyrinogen IX => Protoporphyrin. Protoporphyrinogen IX + 3 Oxygen <=> Protoporphyrin + 3 Hydrogen peroxide (R03222, EC 1.3.3.4). Catalysed by protoporphyrinogen/coproporphyrinogen III oxidase: hemG.
10) Protoporphyrin => Heme. Protoporphyrin + Fe2+ <=> Heme + 2 H+ (R00310, EC 4.98.1.1). Catalysed by protoporphyrin/coproporphyrin ferrochelatase: N2K95_11900.

Menaquinone biosynthesis, chorismate (+ polyprenyl-PP) => menaquinol (module M00116, partly present)
1) Chorismate <=> Isochorismate (R01717, EC 5.4.4.2). Catalysed by menaquinone-specific isochorismate synthase: N2K95_13245.
2) Isochorismate => 2-Succinyl-5-enolpyruvyl-6-hydroxy-3-cyclohexene-1-carboxylate. Isochorismate + 2-Oxoglutarate <=> 2-Succinyl-5-enolpyruvyl-6-hydroxy-3-cyclohexene-1-carboxylate + CO2 (R08165, EC 2.2.1.9). Catalysed by 2-succinyl-5-enolpyruvyl-6-hydroxy-3-cyclohexene-1-carboxylate synthase: menD (N2K95_13270).
3) 2-Succinyl-5-enolpyruvyl-6-hydroxy-3-cyclohexene-1-carboxylate => (1R,6R)-6-Hydroxy-2-succinylcyclohexa-2,4-diene-1-carboxylate. Reaction R08166. No gene is listed for this step.
4) (1R,6R)-6-Hydroxy-2-succinylcyclohexa-2,4-diene-1-carboxylate => 2-Succinylbenzoate. 2-Succinylbenzoate + H2O <=> (1R,6R)-6-Hydroxy-2-succinylcyclohexa-2,4-diene-1-carboxylate (R04031, EC 4.2.1.113). Catalysed by o-succinylbenzoate synthase: N2K95_13285.
5) 2-Succinylbenzoate => 2-Succinylbenzoyl-CoA. ATP + 2-Succinylbenzoate + CoA <=> AMP + Diphosphate + 2-Succinylbenzoyl-CoA (R04030, EC 6.2.1.26). Catalysed by o-succinylbenzoate---CoA ligase: N2K95_13485.
6) 2-Succinylbenzoyl-CoA => 1,4-Dihydroxy-2-naphthoyl-CoA. 2-Succinylbenzoyl-CoA <=> 1,4-Dihydroxy-2-naphthoyl-CoA + H2O (R07263, EC 4.1.3.36). Catalysed by naphthoate synthase: N2K95_13480.
7) 1,4-Dihydroxy-2-naphthoyl-CoA => 1,4-Dihydroxy-2-naphthoate. Reaction R07262. No gene is listed for this step.
8) 1,4-Dihydroxy-2-naphthoate + all-trans-Polyprenyl diphosphate => Demethylmenaquinol. all-trans-Polyprenyl diphosphate + 1,4-Dihydroxy-2-naphthoate <=> Demethylmenaquinol + Diphosphate + CO2 (R10757, EC 2.5.1.74). Catalysed by 1,4-dihydroxy-2-naphthoate polyprenyltransferase: N2K95_13490.
9) Demethylmenaquinol => Menaquinol. Demethylmenaquinol + S-Adenosyl-L-methionine <=> Menaquinol + S-Adenosyl-L-homocysteine (R09736, EC 2.1.1.163). Catalysed by demethylmenaquinone methyltransferase / 2-methoxy-6-polyprenyl-1,4-benzoquinol methylase: N2K95_13240.

De novo pyrimidine biosynthesis, glutamine (+ PRPP) => UMP (module M00051, partly present)
1) L-Glutamine => Carbamoyl phosphate. 2 ATP + L-Glutamine + HCO3- + H2O <=> 2 ADP + Orthophosphate + L-Glutamate + Carbamoyl phosphate (R00575, EC 6.3.5.5). Catalysed by carbamoyl-phosphate synthase large subunit: carB (N2K95_09165); carbamoyl-phosphate synthase small subunit: carA (N2K95_09170).
2) Carbamoyl phosphate => N-Carbamoyl-L-aspartate. Carbamoyl phosphate + L-Aspartate <=> Orthophosphate + N-Carbamoyl-L-aspartate (R01397, EC 2.1.3.2). Catalysed by aspartate carbamoyltransferase catalytic subunit: N2K95_09185.
3) N-Carbamoyl-L-aspartate => (S)-Dihydroorotate. (S)-Dihydroorotate + H2O <=> N-Carbamoyl-L-aspartate (R01993, EC 3.5.2.3). Catalysed by dihydroorotase: N2K95_09180.
4) (S)-Dihydroorotate => Orotate. (S)-Dihydroorotate + Quinone <=> Orotate + Hydroquinone (R01868, EC 1.3.5.2). Catalysed by dihydroorotate dehydrogenase: N2K95_08905.
5) Orotate + 5-Phospho-alpha-D-ribose 1-diphosphate => Orotidine 5'-phosphate. Orotidine 5'-phosphate + Diphosphate <=> Orotate + 5-Phospho-alpha-D-ribose 1-diphosphate (R01870, EC 2.4.2.10). Catalysed by orotate phosphoribosyltransferase: pyrE (N2K95_00865).
6) Orotidine 5'-phosphate => UMP. Orotidine 5'-phosphate <=> UMP + CO2 (R00965, EC 4.1.1.23). Catalysed by orotidine-5'-phosphate decarboxylase: pyrF (N2K95_09160).

Molybdenum cofactor biosynthesis, GTP => molybdenum cofactor (module M00880, partly present)
1) GTP => (8S)-3',8-Cyclo-7,8-dihydroguanosine 5'-triphosphate. GTP + S-Adenosyl-L-methionine + Reduced acceptor <=> (8S)-3',8-Cyclo-7,8-dihydroguanosine 5'-triphosphate + 5'-Deoxyadenosine + L-Methionine + Acceptor (R09394, EC 4.1.99.22). Catalysed by GTP 3',8-cyclase: moaA (N2K95_05555).
2) (8S)-3',8-Cyclo-7,8-dihydroguanosine 5'-triphosphate => Precursor Z. (8S)-3',8-Cyclo-7,8-dihydroguanosine 5'-triphosphate + H2O <=> Precursor Z + Diphosphate (R11372, EC 4.6.1.17). Catalysed by cyclic pyranopterin monophosphate synthase: moaC (N2K95_05580).
3) Precursor Z => Molybdopterin. Precursor Z + 2 Thiocarboxy-[sulfur-carrier protein] <=> Molybdopterin + 2 Sulfur-carrier protein (R09395, EC 2.8.1.12). Catalysed by molybdopterin synthase catalytic subunit: N2K95_05590.
4) Molybdopterin => Adenylated molybdopterin. Reaction R09726. No gene is listed for this step.
5) Adenylated molybdopterin => Molybdoenzyme molybdenum cofactor. Adenylated molybdopterin + Molybdate <=> Molybdoenzyme molybdenum cofactor + AMP + H2O (R09735, EC 2.10.1.1). Catalysed by molybdopterin molybdotransferase: N2K95_02905, N2K95_05575.

Further reactions
Uroporphyrinogen III => Precorrin 2. 2 S-Adenosyl-L-methionine + Uroporphyrinogen III <=> 2 S-Adenosyl-L-homocysteine + Precorrin 2 (R03194, EC 2.1.1.107). Catalysed by uroporphyrinogen III methyltransferase / synthase: N2K95_11890.
Malonyl-[acp] methyl ester => 3-Ketoglutaryl-[acp] methyl ester. Malonyl-[acp] methyl ester + Malonyl-[acyl-carrier protein] <=> 3-Ketoglutaryl-[acp] methyl ester + CO2 + Acyl-carrier protein (R10115, EC 2.3.1.179). Catalysed by 3-oxoacyl-[acyl-carrier-protein] synthase II: N2K95_01180, fabF (N2K95_10205).
3-Ketoglutaryl-[acp] methyl ester => 3-Hydroxyglutaryl-[acp] methyl ester. 3-Ketoglutaryl-[acp] methyl ester + NADPH + H+ <=> 3-Hydroxyglutaryl-[acp] methyl ester + NADP+ (R10116, EC 1.1.1.100). Catalysed by 3-oxoacyl-[acyl-carrier protein] reductase: N2K95_01170, N2K95_02720, N2K95_08480, N2K95_08570, N2K95_10240, fabG (N2K95_11230), N2K95_15095.
Glutaryl-[acp] methyl ester => 3-Ketopimeloyl-[acp] methyl ester. Glutaryl-[acp] methyl ester + Malonyl-[acyl-carrier protein] <=> 3-Ketopimeloyl-[acp] methyl ester + CO2 + Acyl-carrier protein (R10119, EC 2.3.1.179). Catalysed by 3-oxoacyl-[acyl-carrier-protein] synthase II: N2K95_01180, fabF.
3-Ketopimeloyl-[acp] methyl ester => 3-Hydroxypimeloyl-[acp] methyl ester. 3-Ketopimeloyl-[acp] methyl ester + NADPH + H+ <=> 3-Hydroxypimeloyl-[acp] methyl ester + NADP+ (R10120, EC 1.1.1.100). Catalysed by 3-oxoacyl-[acyl-carrier protein] reductase: N2K95_01170, N2K95_02720, N2K95_08480, N2K95_08570, N2K95_10240, fabG, N2K95_15095.
Riboflavin => FMN. ATP + Riboflavin <=> ADP + FMN (R00549, EC 2.7.1.26). Catalysed by riboflavin kinase / FMN adenylyltransferase: N2K95_05530.
FMN => FAD. ATP + FMN <=> Diphosphate + FAD (R00161, EC 2.7.7.2). Catalysed by riboflavin kinase / FMN adenylyltransferase: N2K95_05530.
Thiamin monophosphate => Thiamin diphosphate. ATP + Thiamin monophosphate <=> ADP + Thiamin diphosphate (R00617, EC 2.7.4.16). Catalysed by thiamine-monophosphate kinase: thiL (N2K95_10625).
2-Methoxy-6-all-trans-polyprenyl-1,4-benzoquinol => 5-Methoxy-2-methyl-3-(all-trans-polyprenyl)benzene-1,4-diol. S-Adenosyl-L-methionine + 2-Methoxy-6-all-trans-polyprenyl-1,4-benzoquinol <=> S-Adenosyl-L-homocysteine + 5-Methoxy-2-methyl-3-(all-trans-polyprenyl)benzene-1,4-diol (R09737, EC 2.1.1.201). Catalysed by demethylmenaquinone methyltransferase / 2-methoxy-6-polyprenyl-1,4-benzoquinol methylase: N2K95_13240.
N1-(5-Phospho-alpha-D-ribosyl)-5,6-dimethylbenzimidazole => alpha-Ribazole. N1-(5-Phospho-alpha-D-ribosyl)-5,6-dimethylbenzimidazole + H2O <=> alpha-Ribazole + Orthophosphate (R04594, EC 3.1.3.73). Catalysed by ribonuclease H / adenosylcobalamin/alpha-ribazole phosphatase: N2K95_10120.
L-Tryptophan => L-Formylkynurenine. L-Tryptophan + Oxygen <=> L-Formylkynurenine (R00678, EC 1.13.11.11). Catalysed by tryptophan 2,3-dioxygenase: N2K95_13975.
3-Hydroxy-L-kynurenine => 3-Hydroxyanthranilate. 3-Hydroxy-L-kynurenine + H2O <=> 3-Hydroxyanthranilate + L-Alanine (R02668, EC 3.7.1.3). Catalysed by kynureninase: N2K95_08580.
Nicotinate D-ribonucleotide => Deamino-NAD+. ATP + Nicotinate D-ribonucleotide <=> Diphosphate + Deamino-NAD+ (R03005, EC 2.7.7.18). Catalysed by nicotinate-nucleotide adenylyltransferase: nadD (N2K95_09830).
Deamino-NAD+ => NAD+. ATP + Deamino-NAD+ + Ammonia <=> AMP + Diphosphate + NAD+ (R00189, EC 6.3.1.5). Catalysed by NAD+ synthase: nadE (N2K95_00825).
D-Fructose 6-phosphate => D-Mannose 6-phosphate. D-Mannose 6-phosphate <=> D-Fructose 6-phosphate (R00772, EC 5.3.1.8). Catalysed by mannose-6-phosphate isomerase: manA (N2K95_04450), N2K95_07740.
7,8-Dihydroneopterin => 6-(Hydroxymethyl)-7,8-dihydropterin. 7,8-Dihydroneopterin <=> Glycolaldehyde + 6-(Hydroxymethyl)-7,8-dihydropterin (R03504, EC 4.1.2.25). Catalysed by 7,8-dihydroneopterin aldolase/epimerase/oxygenase: folB (N2K95_00460).
6-(Hydroxymethyl)-7,8-dihydropterin => Dihydropteroate. 6-(Hydroxymethyl)-7,8-dihydropterin + 4-Aminobenzoate <=> Dihydropteroate + H2O (R03066, EC 2.5.1.15). Catalysed by dihydropteroate synthase: folP (N2K95_00455).
6-Hydroxymethyl-7,8-dihydropterin diphosphate => Dihydropteroate. 6-Hydroxymethyl-7,8-dihydropterin diphosphate + 4-Aminobenzoate <=> Diphosphate + Dihydropteroate (R03067, EC 2.5.1.15). Catalysed by dihydropteroate synthase: folP.
Dihydropteroate => Dihydrofolate. ATP + Dihydropteroate + L-Glutamate <=> ADP + Orthophosphate + Dihydrofolate (R02237, EC 6.3.2.12, 6.3.2.17). Catalysed by dihydrofolate synthase / folylpolyglutamate synthase: N2K95_09895.
Dihydrofolate <=> Tetrahydrofolate. Tetrahydrofolate + NAD+ <=> Dihydrofolate + NADH + H+ (R00936, EC 1.5.1.3). Catalysed by dihydrofolate reductase: N2K95_12910.
Dihydrofolate <=> Tetrahydrofolate. Tetrahydrofolate + NADP+ <=> Dihydrofolate + NADPH + H+ (R00939, EC 1.5.1.3). Catalysed by dihydrofolate reductase: N2K95_12910.
D-Glucose 1-phosphate => UDP-glucose. UTP + D-Glucose 1-phosphate <=> Diphosphate + UDP-glucose (R00289, EC 2.7.7.9). Catalysed by UTP--glucose-1-phosphate uridylyltransferase: galU (N2K95_12315).
UDP-glucose => UDP-glucuronate. UDP-glucose + H2O + 2 NAD+ <=> UDP-glucuronate + 2 NADH + 2 H+ (R00286, EC 1.1.1.22). Catalysed by UDPglucose 6-dehydrogenase: N2K95_04760.
L-Gulonate => L-Gulono-1,4-lactone. L-Gulono-1,4-lactone + H2O <=> L-Gulonate (R02933, EC 3.1.1.17). Catalysed by gluconolactonase: N2K95_14510.
2-Oxo-3-hydroxy-4-phosphobutanoate <=> O-Phospho-4-hydroxy-L-threonine. O-Phospho-4-hydroxy-L-threonine + 2-Oxoglutarate <=> 2-Oxo-3-hydroxy-4-phosphobutanoate + L-Glutamate (R05085, EC 2.6.1.52). Catalysed by phosphoserine aminotransferase: serC (N2K95_02865).
Pyridoxine phosphate => Pyridoxal phosphate. Pyridoxine phosphate + Oxygen <=> Hydrogen peroxide + Pyridoxal phosphate (R00278, EC 1.4.3.5). Catalysed by pyridoxamine 5'-phosphate oxidase: N2K95_05880.
D-4'-Phosphopantothenate => (R)-4'-Phosphopantothenoyl-L-cysteine. CTP + D-4'-Phosphopantothenate + L-Cysteine <=> CMP + Diphosphate + (R)-4'-Phosphopantothenoyl-L-cysteine (R04231, EC 6.3.2.5). Catalysed by phosphopantothenoylcysteine decarboxylase / phosphopantothenate---cysteine ligase: coaBC (N2K95_09140).
(R)-4'-Phosphopantothenoyl-L-cysteine => Pantetheine 4'-phosphate. (R)-4'-Phosphopantothenoyl-L-cysteine <=> Pantetheine 4'-phosphate + CO2 (R03269, EC 4.1.1.36). Catalysed by phosphopantothenoylcysteine decarboxylase / phosphopantothenate---cysteine ligase: coaBC.
Pantetheine 4'-phosphate => Dephospho-CoA. ATP + Pantetheine 4'-phosphate <=> Diphosphate + Dephospho-CoA (R03035, EC 2.7.7.3). Catalysed by pantetheine-phosphate adenylyltransferase: coaD (N2K95_10450).
Pantothenate => D-4'-Phosphopantothenate. ATP + Pantothenate <=> ADP + D-4'-Phosphopantothenate (R03018, EC 2.7.1.33). Catalysed by type I pantothenate kinase: coaA (N2K95_12495).
3-Aminopropanal => beta-Alanine. 3-Aminopropanal + NAD+ + H2O <=> beta-Alanine + NADH + H+ (R00904, EC 1.2.1.3). Catalysed by aldehyde dehydrogenase (NAD+): N2K95_00345.
Chorismate => 4-Amino-4-deoxychorismate. Chorismate + L-Glutamine <=> 4-Amino-4-deoxychorismate + L-Glutamate (R01716, EC 2.6.1.85). Catalysed by para-aminobenzoate synthetase component II: N2K95_00090.
4-Amino-4-deoxychorismate => 4-Aminobenzoate. 4-Amino-4-deoxychorismate <=> 4-Aminobenzoate + Pyruvate (R05553, EC 4.1.3.38). Catalysed by 4-amino-4-deoxychorismate lyase: N2K95_13910.
Phylloquinone => Phylloquinol. Phylloquinone + NADH + H+ <=> Phylloquinol + NAD+ (R03816, EC 1.6.5.2). Catalysed by NAD(P)H dehydrogenase (quinone): N2K95_06680, N2K95_07080.
Heme => Heme O. Heme + H2O + trans,trans-Farnesyl diphosphate <=> Heme O + Diphosphate (R07411, EC 2.5.1.141). Catalysed by heme o synthase: N2K95_08380.
Heme O => Heme A. Heme O + H2O + 2 Acceptor <=> Heme A + 2 Reduced acceptor (R07412, EC 1.17.99.9). Catalysed by heme a synthase: N2K95_08385.
GTP => 7,8-Dihydroneopterin 3'-triphosphate. GTP + H2O <=> 7,8-Dihydroneopterin 3'-triphosphate + Formate (R00424, EC 3.5.4.16). Catalysed by GTP cyclohydrolase IA: folE (N2K95_00450).
Menaquinone => Menaquinol. Menaquinone + H+ + NADH <=> Menaquinol + NAD+ (R02964, EC 1.6.5.2). Catalysed by NAD(P)H dehydrogenase (quinone): N2K95_06680, N2K95_07080.
NAD+ => NADP+. ATP + NAD+ <=> ADP + NADP+ (R00104, EC 2.7.1.23). Catalysed by NAD+ kinase: N2K95_05950.
Dihydrofolate <=> Folate. Dihydrofolate + NAD+ <=> Folate + NADH + H+ (R02235, EC 1.5.1.3). Catalysed by dihydrofolate reductase: N2K95_12910.
Folate => Tetrahydrofolate. Tetrahydrofolate + 2 NAD+ <=> Folate + 2 NADH + 2 H+ (R00937, EC 1.5.1.3). Catalysed by dihydrofolate reductase: N2K95_12910.
Tetrahydrofolate <=> THF-L-glutamate. ATP + Tetrahydrofolate + L-Glutamate <=> ADP + Orthophosphate + THF-L-glutamate (R00942, EC 6.3.2.17). Catalysed by dihydrofolate synthase / folylpolyglutamate synthase: N2K95_09895.
Folate => Tetrahydrofolate. Tetrahydrofolate + 2 NADP+ <=> Folate + 2 NADPH + 2 H+ (R00940, EC 1.5.1.3). Catalysed by dihydrofolate reductase: N2K95_12910.
Dihydrofolate <=> Folate. Dihydrofolate + NADP+ <=> Folate + NADPH + H+ (R02236, EC 1.5.1.3). Catalysed by dihydrofolate reductase: N2K95_12910.
Enzyme N6-(dihydrolipoyl)lysine <=> Enzyme N6-(lipoyl)lysine. Enzyme N6-(dihydrolipoyl)lysine + NAD+ <=> Enzyme N6-(lipoyl)lysine + NADH + H+ (R07618, EC 1.8.1.4). Catalysed by dihydrolipoyl dehydrogenase: lpdA (N2K95_06495), lpdA (N2K95_08045).
Pyridoxal <=> Pyridoxal phosphate. ATP + Pyridoxal <=> ADP + Pyridoxal phosphate (R00174, EC 2.7.1.35). Catalysed by pyridoxine kinase: thiD (N2K95_01750).
L-Methionine => S-Adenosyl-L-methionine. Orthophosphate + Diphosphate + S-Adenosyl-L-methionine <=> ATP + L-Methionine + H2O (R00177, EC 2.5.1.6). Catalysed by S-adenosylmethionine synthetase: metK (N2K95_09135).
Nicotinamide => Nicotinate. Nicotinamide + H2O <=> Nicotinate + Ammonia (R01268, EC 3.5.1.19). Catalysed by nicotinamidase/pyrazinamidase: N2K95_10975.
Nicotinate => Nicotinate D-ribonucleotide. Nicotinate D-ribonucleotide + Diphosphate + ADP + Orthophosphate <=> Nicotinate + 5-Phospho-alpha-D-ribose 1-diphosphate + ATP + H2O + H+ (R01724, EC 6.3.4.21). Catalysed by nicotinate phosphoribosyltransferase: N2K95_10970.
Pyridoxine <=> Pyridoxine phosphate. ATP + Pyridoxine <=> ADP + Pyridoxine phosphate (R01909, EC 2.7.1.35). Catalysed by pyridoxine kinase: thiD.
L-Cysteine => [Enzyme]-S-sulfanylcysteine. [Enzyme]-cysteine + L-Cysteine <=> [Enzyme]-S-sulfanylcysteine + L-Alanine (R07460, EC 2.8.1.7). Catalysed by cysteine desulfurase: N2K95_11725.
Octanoic acid => [Lipoyl-carrier protein E2]-N6-octanoyl-L-lysine. ATP + Octanoic acid + Lipoyl-carrier protein E2 <=> [Lipoyl-carrier protein E2]-N6-octanoyl-L-lysine + AMP + Diphosphate (R12429, EC 6.3.1.20). Catalysed by lipoate---protein ligase: N2K95_08515.
7,8-Dihydrobiopterin => Tetrahydrobiopterin. Tetrahydrobiopterin + NADP+ <=> 7,8-Dihydrobiopterin + NADPH + H+ (R11765, EC 1.5.1.3). Catalysed by dihydrofolate reductase: N2K95_12910.
THF-polyglutamate <=> THF-polyglutamate. ATP + THF-polyglutamate(n) + L-Glutamate <=> ADP + Orthophosphate + THF-polyglutamate(n+1) (R04241, EC 6.3.2.17). Catalysed by dihydrofolate synthase / folylpolyglutamate synthase: N2K95_09895.

Other genes on the map
folK (N2K95_00465): 2-amino-4-hydroxy-6-hydroxymethyldihydropteridine diphosphokinase [K00950; EC 2.7.6.3]

Modules complete in this genome
Adenine ribonucleotide biosynthesis, IMP => ADP,ATP (M00049)
Pyrimidine ribonucleotide biosynthesis, UMP => UDP/UTP,CDP/CTP (M00052)
C1-unit interconversion, prokaryotes (M00140)
Pantothenate biosynthesis, valine/L-aspartate => pantothenate (M00119)
Lipoic acid biosynthesis, plants and bacteria, octanoyl-ACP => dihydrolipoyl-E2/H (M00881)
Heme biosynthesis, bacteria, glutamyl-tRNA => coproporphyrin III => heme (M00926)
